KBase model GCF_000022725.1: Amino sugar and nucleotide sugar metabolism
Organism: Bartonella grahamii as4aup
5 reactions and 4 genes.
The model file names no subsystems; reactions are grouped by the subsystem or pathway that their identifiers have in BiGG, VMH, KEGG or MetaCyc, so a group may be only a fragment of its pathway.

1. UDP-N-acetylmuramate:NADP+ oxidoreductase, EC 1.1.1.158, 1.3.1.98
   NADP + UDP-MurNAc ⇌ NADPH + H+ + UDP-N-acetylglucosamine enolpyruvate  (cytosol)
   Genes: BGR_RS06690

2. Phosphoenolpyruvate:UDP-N-acetyl-D-glucosamine 1-carboxyvinyl-transferase, EC 2.5.1.7
   UDP-N-acetylglucosamine + Phosphoenolpyruvate ⇌ Phosphate + UDP-N-acetylglucosamine enolpyruvate  (cytosol)
   Genes: BGR_RS08370

3. Acetyl-CoA:D-glucosamine-1-phosphate N-acetyltransferase, EC 2.3.1.157
   Acetyl-CoA + D-Glucosamine1-phosphate → CoA + H+ + N-Acetyl-D-glucosamine1-phosphate  (cytosol)
   Genes: BGR_RS05845

4. UTP:N-acetyl-alpha-D-glucosamine-1-phosphate uridylyltransferase, EC 2.7.7.23
   UTP + N-Acetyl-D-glucosamine1-phosphate ⇌ PPi + UDP-N-acetylglucosamine  (cytosol)
   Genes: BGR_RS05845

5. D-Glucosamine 1-phosphate 1,6-phosphomutase, EC 5.4.2.10
   D-Glucosamine1-phosphate ⇌ D-Glucosamine phosphate  (cytosol)
   Genes: BGR_RS08805